blankName (saracardoso/Metabolic_Models): Histidine metabolism
Organism: Homo sapiens
15 reactions and 45 genes.

- 5-formiminotetrahydrofolate + glutamate => H+ + N-formimino-L-glutamate + THF in the cytosol. MAR04658 (EC 2.1.2.5), encoded by FTCD. PMID 10773664, 13672973, 14697341, 15272307, 7050870, 9677387. Closed in the default model.
- 4-aminobutyrate + ATP + histidine => AMP + H+ + homocarnosine + PPi in the cytosol. Formation of homocarnosine (EC 6.3.2.11), encoded by CARNS1. PMID 448355, 487087. Closed in the default model.
- H2O + homocarnosine => 4-aminobutyrate + histidine in the cytosol. Hydrolysis of homocarnosine (EC 3.4.13.18, 3.4.13.20), encoded by CNDP2 or CNDP1. PMID 2334521, 4026801.
- H+ + histidine => CO2 + histamine in the cytosol. MAR04428 (EC 4.1.1.22, 4.1.1.28), encoded by DDC or HDC. PMID 11513473, 6778871. Closed in the default model.
- histamine + SAM => H+ + N-methylhistamine + SAH in the cytosol. MAR04429 (EC 2.1.1.8), encoded by HNMT.
- H2O + N-methylhistamine + O2 => H+ + H2O2 + methylimidazole-acetaldehyde + NH3 in the cytosol. MAR04430 (EC 1.4.3.4), encoded by AOC1 or MAOB or AOC3 or AOC2 or MAOA.
- H2O + methylimidazole-acetaldehyde + NAD+ => 2 H+ + methylimidazoleacetic acid + NADH in the cytosol. MAR04431 (EC 1.2.1.5), encoded by ALDH3B1 or ALDH3A1 or ALDH3B2 or ALDH1A3.
- H2O + histamine + O2 => H+ + H2O2 + imidazole-4-acetaldehyde + NH3 in the cytosol. MAR08783 (EC 1.4.3.6, 1.4.3.21, 1.4.3.22), encoded by AOC1 or AOC3 or AOC2.
- H2O + imidazole-4-acetaldehyde + NAD+ => 2 H+ + imidazole-4-acetate + NADH in the cytosol. MAR08784 (EC 1.2.1.3), encoded by ALDH3A2 or ALDH2 or ALDH1B1 or ALDH9A1 or ALDH7A1.
- histidine => H+ + NH3 + urocanate in the cytosol. MAR04437 (EC 4.3.1.3), encoded by HAL. PMID 9432011. Closed in the default model.
- H2O + urocanate => 4-imidazolone-5-propanoate in the cytosol. MAR04712 (EC 4.2.1.49), encoded by UROC1. PMID 14702039.
- 4-imidazolone-5-propanoate + H2O => H+ + N-formimino-L-glutamate in the cytosol. MAR04660 (EC 3.5.2.7), encoded by AMDHD1. PMID 13739526, 13914653.
- histidine + SAM <=> H+ + SAH + 3-Methylhistidine in the cytosol. Formation of Methyl-Histidine (EC 2.1.1.-), no gene assigned. PMID 21962087.
- acetyl-CoA + S-[2-carboxy-1-(1H-imidazol-4-yl)ethyl]-L-cysteine => CoA + H+ + N-acetyl-S-[2-carboxy-1-(1H-imidazol-4-yl)ethyl]-L-cysteine in the cytosol. MAR05338 (EC 2.3.1.199), encoded by ELOVL5 or ELOVL1 or ELOVL4 or ELOVL3 or ELOVL7 or ELOVL6 or ELOVL2. PMID 8898873, 11669511. Closed in the default model.
- H2O + N-acetyl-S-[2-carboxy-1-(1H-imidazol-4-yl)ethyl]-L-cysteine => acetate + S-[2-carboxy-1-(1H-imidazol-4-yl)ethyl]-L-cysteine in the cytosol. MAR05339 (EC 3.5.1.-), encoded by SIRT2 or SIRT6 or ACER3 or SIRT1 or SIRT5 or OARD1 or ACY3 or MACROD1 or NAAA or SIRT3 or NTAQ1 or NTAN1 or MACROD2 or SIRT7. PMID 11669511, 8898873. Closed in the default model.

Genes: CARNS1, CNDP2, CNDP1, DDC, HDC, HNMT, AOC1, MAOB, AOC3, AOC2, MAOA, ALDH3B1, ALDH3A1, ALDH3B2, ALDH1A3, HAL, FTCD, AMDHD1, UROC1, ELOVL5, ELOVL1, ELOVL4, ELOVL3, ELOVL7, ELOVL6, ELOVL2, SIRT2, SIRT6, ACER3, SIRT1, SIRT5, OARD1, ACY3, MACROD1, NAAA, SIRT3, NTAQ1, NTAN1, MACROD2, SIRT7, ALDH3A2, ALDH2, ALDH1B1, ALDH9A1, ALDH7A1